One subsystem of Path2Models BMID000000140460, a genome-scale metabolic model of Mycobacterium abscessus (strain ATCC 19977 / DSM 44196): 51 reactions and 68 genes.
The model assigns no subsystems; reactions are grouped by the KEGG pathway of their KEGG reaction, so a group may be only a fragment of its pathway. Arrows are two-way because the pipeline did not curate directions.

1. ATP:UMP phosphotransferase, EC 2.7.4.14, 2.7.4.22, 2.7.4.25, 2.7.4.4
   UDP + ADP <-> ATP + UMP(2-)  (intracellular)
   Genes: pyrH or cmk or MetaCyc_GJTG_2384_MONOMER or MetaCyc_GJTG_3203_MONOMER

2. UMP:diphosphate phospho-alpha-D-ribosyltransferase, EC 2.4.2.9
   uracil + 5-phosphoribosyl diphosphate <-> diphosphate(3-) + UMP(2-)  (intracellular)
   Genes: pyrR or upp or MetaCyc_GJTG_2845_MONOMER or MetaCyc_GJTG_3678_MONOMER

3. Orotidine-5'-phosphate:diphosphate phospho-alpha-D-ribosyl-transferase, EC 2.4.2.10
   orotate + 5-phosphoribosyl diphosphate <-> diphosphate(3-) + orotidine 5'-phosphate(3-)  (intracellular)
   Genes: pyrE or MetaCyc_GJTG_4279_MONOMER

4. orotidine-5'-phosphate carboxy-lyase (UMP-forming), EC 4.1.1.23
   H(+) + orotidine 5'-phosphate(3-) <-> CO(2) + UMP(2-)  (intracellular)
   Genes: pyrF or MetaCyc_GJTG_2839_MONOMER

5. Uridine triphosphate pyrophosphohydrolase, EC 3.1.3.31, 3.1.4.1, 3.6.1.19, 3.6.1.23, 3.6.1.8, 3.6.1.9
   H(+) + diphosphate(3-) + UMP(2-) <-> UTP (3-) + H2O  (intracellular)
   Genes: MAB_RS06025 or rdgB

6. UTP:RNA uridylyltransferase, EC 2.7.7.48, 2.7.7.52, 2.7.7.6
   diphosphate(3-) + A 3'-phosphopolynucleotide <-> UTP (3-) + A 3'-phosphopolynucleotide  (intracellular)
   Genes: rpoZ or MAB_RS19105 or MAB_RS19595 or rpoB

7. polyribonucleotide:phosphate uridylyltransferase, EC 2.7.7.8
   UDP + A 3'-phosphopolynucleotide <-> A 3'-phosphopolynucleotide + phosphate  (intracellular)
   Genes: MAB_RS15745

8. CTP:RNA cytidylyltransferase (DNA-directed), EC 2.7.7.48, 2.7.7.6
   A 3'-phosphopolynucleotide + CTP(3-) <-> diphosphate(3-) + A 3'-phosphopolynucleotide  (intracellular)
   Genes: rpoZ or MAB_RS19105 or MAB_RS19595 or rpoB

9. polyribonucleotide:phosphate cytidylyltransferase, EC 2.7.7.8
   CDP + A 3'-phosphopolynucleotide <-> A 3'-phosphopolynucleotide + phosphate  (intracellular)
   Genes: MAB_RS15745

10. Deoxycytidine triphosphate:DNA deoxynucleotidyltransferase (DNA-directed), EC 2.7.7.7
   diphosphate(3-) + DNA <-> dCTP(3-) + DNA  (intracellular)
   Genes: dnaN or MAB_RS01705 or MAB_RS01805 or MAB_RS02640 or holA or MAB_RS10090 or polA or dnaE

11. ATP:dCDP phosphotransferase, EC 2.7.4.6
   H(+) + ATP + dCDP <-> dCTP(3-) + ADP  (intracellular)
   Genes: ndk or MetaCyc_GJTG_1617_MONOMER

12. dCTP aminohydrolase, EC 3.5.4.13, 3.5.4.14
   H(+) + H2O + dCTP(3-) <-> NH4(+) + dUTP(3-)  (intracellular)
   Genes: dcd or MetaCyc_GJTG_4316_MONOMER or MetaCyc_GJTG_4882_MONOMER

13. dUTP nucleotidohydrolase, EC 3.6.1.19, 3.6.1.23
   H2O + dUTP(3-) <-> H(+) + diphosphate(3-) + dUMP  (intracellular)
   Genes: dut or MAB_RS06025 or rdgB or MetaCyc_GJTG_3019_MONOMER

14. 5,10-methylenetetrahydrofolate,NADPH:dUMP C-methyltransferase, EC 2.1.1.148
   H(+) + (6R)-5,10-methylenetetrahydrofolate + dUMP + NADPH <-> dTMP + NADP(+) + (6S)-5,6,7,8-tetrahydrofolate  (intracellular)
   Genes: thyX or MetaCyc_GJTG_3101_MONOMER

15. 5,10-Methylenetetrahydrofolate:dUMP C-methyltransferase, EC 2.1.1.45
   (6R)-5,10-methylenetetrahydrofolate + dUMP <-> dTMP + dihydrofolate(2-)  (intracellular)
   Genes: MAB_RS15670 or MetaCyc_GJTG_3106_MONOMER

16. ATP:dTMP phosphotransferase, EC 2.7.4.12, 2.7.4.9
   dTDP + ADP <-> dTMP + ATP  (intracellular)
   Genes: MAB_RS18225 or MetaCyc_GJTG_3611_MONOMER

17. ATP:thymidine 5'-phosphotransferase, EC 2.7.1.21
   H(+) + dTMP + ADP <-> ATP + thymidine  (intracellular)

18. thymidine:phosphate deoxy-alpha-D-ribosyltransferase, EC 2.4.2.2, 2.4.2.4
   thymidine + phosphate <-> thymine + 2-deoxy-alpha-D-ribose 1-phosphate(2-)  (intracellular)
   Genes: MAB_RS18610 or MetaCyc_GJTG_3687_MONOMER

19. deoxyuridine:orthophosphate 2-deoxy-D-ribosyltransferase, EC 2.4.2.1, 2.4.2.2, 2.4.2.23, 2.4.2.4
   2'-deoxyuridine + phosphate <-> uracil + 2-deoxy-alpha-D-ribose 1-phosphate(2-)  (intracellular)
   Genes: MAB_RS18555 or MAB_RS18610

20. Cytosine aminohydrolase, EC 3.5.4.1
   H(+) + H2O + cytosine <-> NH4(+) + uracil  (intracellular)

21. CTP aminohydrolase, EC 3.5.4.13
   H(+) + H2O + CTP(3-) <-> UTP (3-) + NH4(+)  (intracellular)
   Genes: dcd

22. UTP:ammonia ligase (ADP-forming), EC 6.3.4.2
   2 H(+) + CTP(3-) + ADP + phosphate <-> UTP (3-) + NH4(+) + ATP  (intracellular)
   Genes: MAB_RS12055

23. Cytidine aminohydrolase, EC 3.5.4.5
   H(+) + H2O + cytidine <-> NH4(+) + uridine  (intracellular)
   Genes: MAB_RS18615 or MetaCyc_GJTG_53_MONOMER or MetaCyc_GJTG_271_MONOMER or MetaCyc_GJTG_3476_MONOMER

24. Deoxycytidine aminohydrolase, EC 3.5.4.14, 3.5.4.5
   H(+) + H2O + 2'-deoxycytidine <-> NH4(+) + 2'-deoxyuridine  (intracellular)
   Genes: MAB_RS18615

25. dCMP aminohydrolase, EC 3.5.4.12, 3.5.4.14
   H(+) + H2O + dCMP(2-) <-> NH4(+) + dUMP  (intracellular)
   Genes: MetaCyc_GJTG_53_MONOMER or MetaCyc_GJTG_271_MONOMER or MetaCyc_GJTG_3476_MONOMER

26. ATP:dUMP phosphotransferase, EC 2.7.4.14, 2.7.4.22, 2.7.4.25, 2.7.4.4, 2.7.4.9, 2.7.4.-
   dUDP + ADP <-> dUMP + ATP  (intracellular)
   Genes: MAB_RS18225

27. GTP:uridine 5'-phosphotransferase, EC 2.7.1.48
   H(+) + uridine + GTP <-> H(+) + GDP(2-) + UMP(2-)  (intracellular)

28. GTP:cytidine 5'-phosphotransferase, EC 2.7.1.-, 2.7.1.48
   H(+) + cytidine + GTP <-> H(+) + GDP(2-) + CMP  (intracellular)

29. ATP:uridine 5'-phosphotransferase, EC 2.7.1.48
   H(+) + ADP + UMP(2-) <-> uridine + ATP  (intracellular)

30. Uridine:phosphate alpha-D-ribosyltransferase, EC 2.4.2.2, 2.4.2.3
   uridine + phosphate <-> uracil + alpha-D-ribose 1-phosphate(2-)  (intracellular)

31. ATP:UDP phosphotransferase, EC 2.7.4.6
   H(+) + UDP + ATP <-> UTP (3-) + ADP  (intracellular)
   Genes: ndk or MetaCyc_GJTG_1617_MONOMER

32. UTP:L-glutamine amido-ligase (ADP-forming), EC 6.3.4.2
   2 H(+) + CTP(3-) + ADP + L-glutamate + phosphate <-> UTP (3-) + H2O + ATP + L-glutamine zwitterion  (intracellular)
   Genes: MAB_RS12055 or MetaCyc_GJTG_2377_MONOMER

33. hydrogen-carbonate:L-glutamine amido-ligase (ADP-forming, carbamate-phosphorylating), EC 6.3.5.5
   H2O + 2 ATP + L-glutamine zwitterion + bicarbonate <-> 2 H(+) + carbamoyl phosphate(2-) + 2 ADP + L-glutamate + phosphate  (intracellular)
   Genes: carB or carA or MetaCyc_GJTG_2840_MONOMER or MetaCyc_GJTG_2841_MONOMER

34. carbamoyl-phosphate:L-aspartate carbamoyltransferase, EC 2.1.3.2
   H(+) + N-carbamoyl-L-aspartate(2-) + phosphate <-> carbamoyl phosphate(2-) + L-aspartate(1-)  (intracellular)
   Genes: MAB_RS14360 or MetaCyc_GJTG_2844_MONOMER

35. NADPH:oxidized-thioredoxin oxidoreductase, EC 1.6.4.5, 1.8.1.9
   H(+) + thioredoxin disulfide + NADPH <-> thioredoxin + NADP(+)  (intracellular)
   Genes: trxB or MetaCyc_GJTG_4955_MONOMER

36. 2'-Deoxyuridine 5'-diphosphate:oxidized-thioredoxin 2'-oxidoreductase, EC 1.17.4.1
   thioredoxin + UDP <-> thioredoxin disulfide + H2O + dUDP  (intracellular)
   Genes: nrdF or nrdE or MAB_RS20325

37. ATP:dUDP phosphotransferase, EC 2.7.4.6
   H(+) + ATP + dUDP <-> dUTP(3-) + ADP  (intracellular)
   Genes: ndk or MetaCyc_GJTG_1617_MONOMER

38. 2'-Deoxycytidine diphosphate:oxidized-thioredoxin 2'-oxidoreductase, EC 1.17.4.1
   thioredoxin + CDP <-> thioredoxin disulfide + H2O + dCDP  (intracellular)
   Genes: nrdF or nrdE or MAB_RS20325 or MetaCyc_GJTG_3420_MONOMER or MetaCyc_GJTG_3429_MONOMER or MetaCyc_GJTG_4027_MONOMER

39. ATP:dCMP phosphotransferase, EC 2.7.4.14, 2.7.4.25, 2.7.4.-
   dCDP + ADP <-> dCMP(2-) + ATP  (intracellular)
   Genes: cmk or MetaCyc_GJTG_2384_MONOMER

40. dCDP nucleotidohydrolase, EC 3.6.1.12, 3.6.1.15, 3.6.1.19, 3.6.1.6, 3.6.1.9
   H2O + dCDP <-> H(+) + dCMP(2-) + phosphate  (intracellular)
   Genes: cmk

41. deoxythymidine triphosphate:DNA deoxynucleotidyltransferase (DNA-directed), EC 2.7.7.7
   diphosphate(3-) + DNA <-> dTTP(3-) + DNA  (intracellular)
   Genes: dnaN or MAB_RS01705 or MAB_RS01805 or MAB_RS02640 or holA or MAB_RS10090 or polA or dnaE

42. ATP:dTDP phosphotransferase, EC 2.7.4.6
   H(+) + dTDP + ATP <-> dTTP(3-) + ADP  (intracellular)
   Genes: ndk or MetaCyc_GJTG_1617_MONOMER

43. (S)-dihydroorotate:fumarate oxidoreductase, EC 1.3.98.1
   orotate + succinate(2-) <-> (S)-dihydroorotate + fumarate(2-)  (intracellular)
   Genes: MAB_RS10745 or MetaCyc_GJTG_2116_MONOMER

44. (S)-dihydroorotate amidohydrolase, EC 3.5.2.3
   H2O + (S)-dihydroorotate <-> H(+) + N-carbamoyl-L-aspartate(2-)  (intracellular)
   Genes: MAB_RS14355 or MetaCyc_GJTG_2843_MONOMER

45. (S)-dihydroorotate:quinone oxidoreductase, EC 1.3.5.2
   orotate + a quinol <-> a quinone + (S)-dihydroorotate  (intracellular)
   Genes: MAB_RS10745

46. (S)-dihydroorotate:NAD+ oxidoreductase, EC 1.3.1.14, 1.3.3.2, 1.3.99.11
   H(+) + NADH(2-) + orotate <-> (S)-dihydroorotate + NAD(+)  (intracellular)
   Genes: MAB_RS10745 or MetaCyc_GJTG_2116_MONOMER

47. 5,6-Dihydrouracil amidohydrolase, EC 3.5.2.2
   H2O + 5,6-dihydrouracil <-> H(+) + N-carbamoyl-beta-alaninate  (intracellular)
   Genes: hydA

48. ATP:CDP phosphotransferase, EC 2.7.4.3, 2.7.4.6
   H(+) + CDP + ATP <-> CTP(3-) + ADP  (intracellular)
   Genes: ndk or MetaCyc_GJTG_1617_MONOMER

49. ATP:CMP phosphotransferase, EC 2.7.4.14, 2.7.4.25, 2.7.4.3
   CDP + ADP <-> ATP + CMP  (intracellular)
   Genes: cmk or MetaCyc_GJTG_2384_MONOMER

50. 5,6-Dihydrothymine amidohydrolase, EC 3.5.2.2
   H2O + 5,6-dihydrothymine <-> H(+) + 3-ureido-isobutyrate  (intracellular)
   Genes: hydA

51. ATP:cytidine 5'-phosphotransferase, EC 2.7.1.-, 2.7.1.48, 2.7.1.76
   H(+) + CMP + ADP <-> ATP + cytidine  (intracellular)

Genes: nrdF, nrdE, MAB_RS20325, pyrH, cmk, MetaCyc_GJTG_2384_MONOMER, MetaCyc_GJTG_3203_MONOMER, thyX, MetaCyc_GJTG_3101_MONOMER, carB, carA, MetaCyc_GJTG_2840_MONOMER, MetaCyc_GJTG_2841_MONOMER, MAB_RS14360, MetaCyc_GJTG_2844_MONOMER, MAB_RS14355, MetaCyc_GJTG_2843_MONOMER, MAB_RS10745, MetaCyc_GJTG_2116_MONOMER, pyrE, MetaCyc_GJTG_4279_MONOMER, MAB_RS15745, rpoZ, MAB_RS19105, MAB_RS19595, rpoB, ndk, MetaCyc_GJTG_1617_MONOMER, dcd, MAB_RS12055, MetaCyc_GJTG_2377_MONOMER, pyrR, upp, MetaCyc_GJTG_2845_MONOMER, MetaCyc_GJTG_3678_MONOMER, hydA, MAB_RS18615, MetaCyc_GJTG_53_MONOMER, MetaCyc_GJTG_271_MONOMER, MetaCyc_GJTG_3476_MONOMER, trxB, MetaCyc_GJTG_4955_MONOMER, MetaCyc_GJTG_3420_MONOMER, MetaCyc_GJTG_3429_MONOMER, MetaCyc_GJTG_4027_MONOMER, MetaCyc_GJTG_4316_MONOMER, MetaCyc_GJTG_4882_MONOMER, dnaN, MAB_RS01705, MAB_RS01805, MAB_RS02640, holA, MAB_RS10090, polA, dnaE, dut, MAB_RS06025, rdgB, MetaCyc_GJTG_3019_MONOMER, MAB_RS18225, MAB_RS18555, MAB_RS18610, MAB_RS15670, MetaCyc_GJTG_3106_MONOMER, MetaCyc_GJTG_3611_MONOMER, MetaCyc_GJTG_3687_MONOMER, pyrF, MetaCyc_GJTG_2839_MONOMER

Subsystem: Pyrimidine metabolism